mit1002_rast_omegga.mdl.all_sequential_gf_bio1 (wosnat/alteromonas_curation_feb2025): Folate biosynthesis
Organism: an organism or community that the file does not name
17 reactions and 12 genes.
The model file names no subsystems; reactions are grouped by the subsystem or pathway that their identifiers have in BiGG, VMH, KEGG or MetaCyc, so a group may be only a fragment of its pathway.

reaction | equation | compartment | EC | gene rule | PMID
5,6,7,8-tetrahydrobiopterin:NAD+ oxidoreductase | NADH + H+ + Dihydrobiopterin <-> NAD + Tetrahydrobiopterin | cytosol | 1.6.99.7, 1.5.1.34 | 826_gene | -
5,6,7,8-tetrahydrobiopterin:NADP+ oxidoreductase | NADPH + H+ + Dihydrobiopterin <-> NADP + Tetrahydrobiopterin | cytosol | 1.5.1.34 | 826_gene | -
GTP 8,9-hydrolase | H2O + GTP -> Formamidopyrimidine nucleoside triphosphate | cytosol | 3.5.4.16 | 3740_gene | -
formamidopyrimidine nucleoside triphosphate amidohydrolase | H2O + Formamidopyrimidine nucleoside triphosphate <-> Formate + H+ + 2,5-Diaminopyrimidine nucleoside triphosphate | cytosol | 3.5.4.16 | 3740_gene | -
2,5-Diaminopyrimidine nucleoside triphosphate mutase | 2,5-Diaminopyrimidine nucleoside triphosphate <-> 2,5-Diamino-6-(5'-triphosphoryl-3',4'-trihydroxy-2'-oxopentyl)- amino-4-oxopyrimidine | cytosol | 3.5.4.16 | 3740_gene | -
2-Amino-4-hydroxy-6-(erythro-1,2,3-trihydroxypropyl) dihydropteridine triphosphate hydrolase | 2,5-Diamino-6-(5'-triphosphoryl-3',4'-trihydroxy-2'-oxopentyl)- amino-4-oxopyrimidine -> H2O + 7,8-Dihydroneopterin 3'-triphosphate | cytosol | 3.5.4.16 | 3740_gene or 1893_gene | -
Dihydroneopterin triphosphate pyrophosphatase | H2O + 7,8-Dihydroneopterin 3'-triphosphate -> PPi + 2 H+ + Dihydroneopterin phosphate | cytosol | 3.6.1.-, 3.6.1.67 | 1290_gene | -
2-Amino-4-hydroxy-6-(erythro-1,2,3-trihydroxypropyl) dihydropteridine triphosphate phosphohydrolase (alkaline optimum) | 3 H2O + 7,8-Dihydroneopterin 3'-triphosphate -> 3 Phosphate + 3 H+ + Dihydroneopterin | cytosol | 3.1.3.1 | 3489_gene | -
2-amino-4-hydroxy-6-(D-erythro-1,2,3-trihydroxypropyl)-7,8-dihydropteridine glycolaldehyde-lyase | Dihydroneopterin <-> Glycolaldehyde + 6-hydroxymethyl dihydropterin | cytosol | 4.1.2.25 | 720_gene | -
ATP:2-amino-4-hydroxy-6-hydroxymethyl-7,8-dihydropteridine 6'-pyrophosphotransferase | ATP + 6-hydroxymethyl dihydropterin -> AMP + H+ + 2-Amino-4-hydroxy-6-hydroxymethyl-7-8-dihydropteridinediphosphate | cytosol | 2.7.6.3 | 721_gene and 3572_gene | -
2-amino-4-hydroxy-6-hydroxymethyl-7,8-dihydropteridine-diphosphate:4-aminobenzoate 2-amino-4-hydroxydihydropteridine-6-methenyltransferase | ABEE + 2-Amino-4-hydroxy-6-hydroxymethyl-7-8-dihydropteridinediphosphate -> PPi + H+ + Dihydropteroate | cytosol | 2.5.1.15 | 1789_gene or (721_gene and 3572_gene) | -
2-amino-4-hydroxy-6-hydroxymethyl-7,8-dihydropteridine:4-aminobenzoate 2-amino-4-hydroxydihydropteridine-6-methenyltransferase | ABEE + 6-hydroxymethyl dihydropterin <-> H2O + Dihydropteroate | cytosol | 2.5.1.15 | 1789_gene or (721_gene and 3572_gene) | -
7,8-dihydropteroate:L-glutamate ligase (ADP-forming) | ATP + L-Glutamate + Dihydropteroate -> ADP + Phosphate + H+ + Dihydrofolate | cytosol | 6.3.2.12, 6.3.2.17 | - | -
7,8-dihydroneopterin 3'-triphosphate acetaldehyde-lyase (6-carboxy-5,6,7,8-tetrahydropterin and triphosphate-forming) | H2O + 7,8-Dihydroneopterin 3'-triphosphate <-> H+ + Acetaldehyde + Triphosphate + 2-amino-4-oxo-3,4,5,6,7,8-hexahydropteridine-6-carboxylate | cytosol | 4.1.2.50 | 1905_gene | -
6-carboxy-5,6,7,8-tetrahydropterin ammonia-lyase | H+ + 2-amino-4-oxo-3,4,5,6,7,8-hexahydropteridine-6-carboxylate -> NH3 + 2-amino-4-oxo-4,7-dihydro-3H-pyrrolo[2,3-d]pyrimidine-5-carboxylate | cytosol | 4.3.99.3 | 1225_gene | -
chorismate:L-glutamine aminotransferase | L-Glutamine + Chorismate -> L-Glutamate + ADC | cytosol | 2.6.1.85 | - | -
4-amino-4-deoxychorismate pyruvate-lyase | ADC -> Pyruvate + H+ + ABEE | cytosol | 4.1.3.38 | 1667_gene | -